Reactions with no subsystem in an organism or community that the file does not name (part 3 of 6)
Subsystem of matlab (LabFisUFV/lista-GEM), a genome-scale metabolic model of an organism or community that the file does not name. It holds 808 reactions and 203 genes.

276. MLCL (1-18:1, 2-18:1, 4-18:1):PC (1-16:0, 2-18:1) acyltransferase, mitochondrial membrane
   phosphatidylcholine (1-16:0, 2-18:1) + monolysocardiolipin (1-18:1, 2-18:1, 4-18:1) <=> cardiolipin (1-18:1, 2-18:1, 3-18:1, 4-18:1) + 1-acylglycerophosphocholine (16:0)  (mitochondrial membrane)
   Genes: RHTO_01948

277. lysoPC acyltransferase (1-16:0, 2-18:1), mitochondrial membrane
   oleoyl-CoA + 1-acylglycerophosphocholine (16:0) => phosphatidylcholine (1-16:0, 2-18:1) + coenzyme A  (mitochondrial membrane)

278. MLCL (1-18:1, 2-18:1, 4-18:2):PC (1-16:0, 2-18:1) acyltransferase, mitochondrial membrane
   phosphatidylcholine (1-16:0, 2-18:1) + monolysocardiolipin (1-18:1, 2-18:1, 4-18:2) <=> cardiolipin (1-18:1, 2-18:1, 3-18:1, 4-18:2) + 1-acylglycerophosphocholine (16:0)  (mitochondrial membrane)
   Genes: RHTO_01948

279. lysoPC acyltransferase (1-16:0, 2-18:2), mitochondrial membrane
   1-acylglycerophosphocholine (16:0) + linoleoyl-CoA => phosphatidylcholine (1-16:0, 2-18:2) + coenzyme A  (mitochondrial membrane)

280. lysoPC acyltransferase (1-16:0, 2-18:3), mitochondrial membrane
   1-acylglycerophosphocholine (16:0) + linolenoyl-CoA => phosphatidylcholine (1-16:0, 2-18:3) + coenzyme A  (mitochondrial membrane)

281. lysoPC acyltransferase (1-16:0, 2-16:1), mitochondrial membrane
   1-acylglycerophosphocholine (16:0) + palmitoleoyl-CoA => coenzyme A + phosphatidylcholine (1-16:0, 2-16:1)  (mitochondrial membrane)

282. MLCL (1-18:1, 2-18:1, 4-18:3):PC (1-16:0, 2-18:1) acyltransferase, mitochondrial membrane
   phosphatidylcholine (1-16:0, 2-18:1) + monolysocardiolipin (1-18:1, 2-18:1, 4-18:3) <=> cardiolipin (1-18:1, 2-18:1, 3-18:1, 4-18:3) + 1-acylglycerophosphocholine (16:0)  (mitochondrial membrane)
   Genes: RHTO_01948

283. MLCL (1-18:1, 2-18:2, 4-18:2):PC (1-16:0, 2-18:1) acyltransferase, mitochondrial membrane
   phosphatidylcholine (1-16:0, 2-18:1) + monolysocardiolipin (1-18:1, 2-18:2, 4-18:2) <=> cardiolipin (1-18:1, 2-18:2, 3-18:1, 4-18:2) + 1-acylglycerophosphocholine (16:0)  (mitochondrial membrane)
   Genes: RHTO_01948

284. MLCL (1-18:1, 2-18:2, 4-18:3):PC (1-16:0, 2-18:1) acyltransferase, mitochondrial membrane
   phosphatidylcholine (1-16:0, 2-18:1) + monolysocardiolipin (1-18:1, 2-18:2, 4-18:3) <=> cardiolipin (1-18:1, 2-18:2, 3-18:1, 4-18:3) + 1-acylglycerophosphocholine (16:0)  (mitochondrial membrane)
   Genes: RHTO_01948

285. MLCL (1-18:1, 2-18:3, 4-18:3):PC (1-16:0, 2-18:1) acyltransferase, mitochondrial membrane
   phosphatidylcholine (1-16:0, 2-18:1) + monolysocardiolipin (1-18:1, 2-18:3, 4-18:3) <=> cardiolipin (1-18:1, 2-18:3, 3-18:1, 4-18:3) + 1-acylglycerophosphocholine (16:0)  (mitochondrial membrane)
   Genes: RHTO_01948

286. MLCL (2-18:1, 3-16:0, 4-18:2):PC (1-16:0, 2-18:1) acyltransferase, mitochondrial membrane
   phosphatidylcholine (1-16:0, 2-18:1) + monolysocardiolipin (2-18:1, 3-16:0, 4-18:2) <=> cardiolipin (1-18:1, 2-18:1, 3-16:0, 4-18:2) + 1-acylglycerophosphocholine (16:0)  (mitochondrial membrane)
   Genes: RHTO_01948

287. CL (1-18:1, 2-18:1, 3-16:0, 4-18:2) phospholipase (3-position), mitochondrial membrane
   H2O + cardiolipin (1-18:1, 2-18:1, 3-16:0, 4-18:2) => H+ + palmitate + monolysocardiolipin (1-18:1, 2-18:1, 4-18:2)  (mitochondrial membrane)

288. MLCL (2-18:1, 3-16:0, 4-18:3):PC (1-16:0, 2-18:1) acyltransferase, mitochondrial membrane
   phosphatidylcholine (1-16:0, 2-18:1) + monolysocardiolipin (2-18:1, 3-16:0, 4-18:3) <=> cardiolipin (1-18:1, 2-18:1, 3-16:0, 4-18:3) + 1-acylglycerophosphocholine (16:0)  (mitochondrial membrane)
   Genes: RHTO_01948

289. CL (1-18:1, 2-18:1, 3-16:0, 4-18:3) phospholipase (3-position), mitochondrial membrane
   H2O + cardiolipin (1-18:1, 2-18:1, 3-16:0, 4-18:3) => H+ + palmitate + monolysocardiolipin (1-18:1, 2-18:1, 4-18:3)  (mitochondrial membrane)

290. MLCL (2-18:2, 3-16:0, 4-18:2):PC (1-16:0, 2-18:1) acyltransferase, mitochondrial membrane
   phosphatidylcholine (1-16:0, 2-18:1) + monolysocardiolipin (2-18:2, 3-16:0, 4-18:2) <=> cardiolipin (1-18:1, 2-18:2, 3-16:0, 4-18:2) + 1-acylglycerophosphocholine (16:0)  (mitochondrial membrane)
   Genes: RHTO_01948

291. CL (1-18:1, 2-18:2, 3-16:0, 4-18:2) phospholipase (3-position), mitochondrial membrane
   H2O + cardiolipin (1-18:1, 2-18:2, 3-16:0, 4-18:2) => H+ + palmitate + monolysocardiolipin (1-18:1, 2-18:2, 4-18:2)  (mitochondrial membrane)

292. MLCL (2-18:2, 3-16:0, 4-18:3):PC (1-16:0, 2-18:1) acyltransferase, mitochondrial membrane
   phosphatidylcholine (1-16:0, 2-18:1) + monolysocardiolipin (2-18:2, 3-16:0, 4-18:3) <=> cardiolipin (1-18:1, 2-18:2, 3-16:0, 4-18:3) + 1-acylglycerophosphocholine (16:0)  (mitochondrial membrane)
   Genes: RHTO_01948

293. CL (1-18:1, 2-18:2, 3-16:0, 4-18:3) phospholipase (3-position), mitochondrial membrane
   H2O + cardiolipin (1-18:1, 2-18:2, 3-16:0, 4-18:3) => H+ + palmitate + monolysocardiolipin (1-18:1, 2-18:2, 4-18:3)  (mitochondrial membrane)

294. MLCL (2-18:3, 3-16:0, 4-18:3):PC (1-16:0, 2-18:1) acyltransferase, mitochondrial membrane
   phosphatidylcholine (1-16:0, 2-18:1) + monolysocardiolipin (2-18:3, 3-16:0, 4-18:3) <=> cardiolipin (1-18:1, 2-18:3, 3-16:0, 4-18:3) + 1-acylglycerophosphocholine (16:0)  (mitochondrial membrane)
   Genes: RHTO_01948

295. CL (1-18:1, 2-18:3, 3-16:0, 4-18:3) phospholipase (3-position), mitochondrial membrane
   H2O + cardiolipin (1-18:1, 2-18:3, 3-16:0, 4-18:3) => H+ + palmitate + monolysocardiolipin (1-18:1, 2-18:3, 4-18:3)  (mitochondrial membrane)

296. MLCL (2-18:1, 3-18:0, 4-18:1):PC (1-16:0, 2-18:1) acyltransferase, mitochondrial membrane
   phosphatidylcholine (1-16:0, 2-18:1) + monolysocardiolipin (2-18:1, 3-18:0, 4-18:1) <=> cardiolipin (1-18:1, 2-18:1, 3-18:0, 4-18:1) + 1-acylglycerophosphocholine (16:0)  (mitochondrial membrane)
   Genes: RHTO_01948

297. CL (1-18:1, 2-18:1, 3-18:0, 4-18:1) phospholipase (3-position), mitochondrial membrane
   H2O + cardiolipin (1-18:1, 2-18:1, 3-18:0, 4-18:1) => H+ + stearate + monolysocardiolipin (1-18:1, 2-18:1, 4-18:1)  (mitochondrial membrane)

298. MLCL (2-18:1, 3-18:0, 4-18:2):PC (1-16:0, 2-18:1) acyltransferase, mitochondrial membrane
   phosphatidylcholine (1-16:0, 2-18:1) + monolysocardiolipin (2-18:1, 3-18:0, 4-18:2) <=> cardiolipin (1-18:1, 2-18:1, 3-18:0, 4-18:2) + 1-acylglycerophosphocholine (16:0)  (mitochondrial membrane)
   Genes: RHTO_01948

299. CL (1-18:1, 2-18:1, 3-18:0, 4-18:2) phospholipase (3-position), mitochondrial membrane
   H2O + cardiolipin (1-18:1, 2-18:1, 3-18:0, 4-18:2) => H+ + stearate + monolysocardiolipin (1-18:1, 2-18:1, 4-18:2)  (mitochondrial membrane)

300. MLCL (2-18:1, 3-18:0, 4-18:3):PC (1-16:0, 2-18:1) acyltransferase, mitochondrial membrane
   phosphatidylcholine (1-16:0, 2-18:1) + monolysocardiolipin (2-18:1, 3-18:0, 4-18:3) <=> cardiolipin (1-18:1, 2-18:1, 3-18:0, 4-18:3) + 1-acylglycerophosphocholine (16:0)  (mitochondrial membrane)
   Genes: RHTO_01948

301. CL (1-18:1, 2-18:1, 3-18:0, 4-18:3) phospholipase (3-position), mitochondrial membrane
   H2O + cardiolipin (1-18:1, 2-18:1, 3-18:0, 4-18:3) => H+ + stearate + monolysocardiolipin (1-18:1, 2-18:1, 4-18:3)  (mitochondrial membrane)

302. MLCL (2-18:2, 3-18:0, 4-18:2):PC (1-16:0, 2-18:1) acyltransferase, mitochondrial membrane
   phosphatidylcholine (1-16:0, 2-18:1) + monolysocardiolipin (2-18:2, 3-18:0, 4-18:2) <=> cardiolipin (1-18:1, 2-18:2, 3-18:0, 4-18:2) + 1-acylglycerophosphocholine (16:0)  (mitochondrial membrane)
   Genes: RHTO_01948

303. CL (1-18:1, 2-18:2, 3-18:0, 4-18:2) phospholipase (3-position), mitochondrial membrane
   H2O + cardiolipin (1-18:1, 2-18:2, 3-18:0, 4-18:2) => H+ + stearate + monolysocardiolipin (1-18:1, 2-18:2, 4-18:2)  (mitochondrial membrane)

304. MLCL (2-18:2, 3-18:0, 4-18:3):PC (1-16:0, 2-18:1) acyltransferase, mitochondrial membrane
   phosphatidylcholine (1-16:0, 2-18:1) + monolysocardiolipin (2-18:2, 3-18:0, 4-18:3) <=> cardiolipin (1-18:1, 2-18:2, 3-18:0, 4-18:3) + 1-acylglycerophosphocholine (16:0)  (mitochondrial membrane)
   Genes: RHTO_01948

305. CL (1-18:1, 2-18:2, 3-18:0, 4-18:3) phospholipase (3-position), mitochondrial membrane
   H2O + cardiolipin (1-18:1, 2-18:2, 3-18:0, 4-18:3) => H+ + stearate + monolysocardiolipin (1-18:1, 2-18:2, 4-18:3)  (mitochondrial membrane)

306. MLCL (2-18:3, 3-18:0, 4-18:3):PC (1-16:0, 2-18:1) acyltransferase, mitochondrial membrane
   phosphatidylcholine (1-16:0, 2-18:1) + monolysocardiolipin (2-18:3, 3-18:0, 4-18:3) <=> cardiolipin (1-18:1, 2-18:3, 3-18:0, 4-18:3) + 1-acylglycerophosphocholine (16:0)  (mitochondrial membrane)
   Genes: RHTO_01948

307. CL (1-18:1, 2-18:3, 3-18:0, 4-18:3) phospholipase (3-position), mitochondrial membrane
   H2O + cardiolipin (1-18:1, 2-18:3, 3-18:0, 4-18:3) => H+ + stearate + monolysocardiolipin (1-18:1, 2-18:3, 4-18:3)  (mitochondrial membrane)

308. CL synthase (1-16:0, 2-18:1, 3-16:0, 4-18:2), mitochondrial membrane
   phosphatidylglycerol (1-16:0, 2-18:2) + CDP-diacylglycerol (1-16:0, 2-18:1) => cardiolipin (1-16:0, 2-18:1, 3-16:0, 4-18:2) + H+ + CMP  (mitochondrial membrane)
   Genes: RHTO_02172

309. CL (1-16:0, 2-18:1, 3-16:0, 4-18:2) phospholipase (1-position), mitochondrial membrane
   cardiolipin (1-16:0, 2-18:1, 3-16:0, 4-18:2) + H2O => H+ + palmitate + monolysocardiolipin (2-18:1, 3-16:0, 4-18:2)  (mitochondrial membrane)

310. CL synthase (1-16:0, 2-18:1, 3-16:0, 4-18:3), mitochondrial membrane
   phosphatidylglycerol (1-16:0, 2-18:3) + CDP-diacylglycerol (1-16:0, 2-18:1) => cardiolipin (1-16:0, 2-18:1, 3-16:0, 4-18:3) + H+ + CMP  (mitochondrial membrane)
   Genes: RHTO_02172

311. CL (1-16:0, 2-18:1, 3-16:0, 4-18:3) phospholipase (1-position), mitochondrial membrane
   cardiolipin (1-16:0, 2-18:1, 3-16:0, 4-18:3) + H2O => H+ + palmitate + monolysocardiolipin (2-18:1, 3-16:0, 4-18:3)  (mitochondrial membrane)

312. CL synthase (1-16:0, 2-18:1, 3-18:0, 4-18:1), mitochondrial membrane
   phosphatidylglycerol (1-18:0, 2-18:1) + CDP-diacylglycerol (1-16:0, 2-18:1) => cardiolipin (1-16:0, 2-18:1, 3-18:0, 4-18:1) + H+ + CMP  (mitochondrial membrane)
   Genes: RHTO_02172

313. CL (1-16:0, 2-18:1, 3-18:0, 4-18:1) phospholipase (1-position), mitochondrial membrane
   cardiolipin (1-16:0, 2-18:1, 3-18:0, 4-18:1) + H2O => H+ + palmitate + monolysocardiolipin (2-18:1, 3-18:0, 4-18:1)  (mitochondrial membrane)

314. CL synthase (1-16:0, 2-18:1, 3-18:0, 4-18:2), mitochondrial membrane
   phosphatidylglycerol (1-18:0, 2-18:2) + CDP-diacylglycerol (1-16:0, 2-18:1) => cardiolipin (1-16:0, 2-18:1, 3-18:0, 4-18:2) + H+ + CMP  (mitochondrial membrane)
   Genes: RHTO_02172

315. CL (1-16:0, 2-18:1, 3-18:0, 4-18:2) phospholipase (1-position), mitochondrial membrane
   cardiolipin (1-16:0, 2-18:1, 3-18:0, 4-18:2) + H2O => H+ + palmitate + monolysocardiolipin (2-18:1, 3-18:0, 4-18:2)  (mitochondrial membrane)

316. CL synthase (1-16:0, 2-18:1, 3-18:0, 4-18:3), mitochondrial membrane
   phosphatidylglycerol (1-18:0, 2-18:3) + CDP-diacylglycerol (1-16:0, 2-18:1) => cardiolipin (1-16:0, 2-18:1, 3-18:0, 4-18:3) + H+ + CMP  (mitochondrial membrane)
   Genes: RHTO_02172

317. CL (1-16:0, 2-18:1, 3-18:0, 4-18:3) phospholipase (1-position), mitochondrial membrane
   cardiolipin (1-16:0, 2-18:1, 3-18:0, 4-18:3) + H2O => H+ + palmitate + monolysocardiolipin (2-18:1, 3-18:0, 4-18:3)  (mitochondrial membrane)

318. phosphatidylglycerolphosphate synthase (1-16:0, 2-18:1), mitochondrial membrane
   CDP-diacylglycerol (1-16:0, 2-18:1) + glycerol 3-phosphate => H+ + CMP + 3-(3-sn-phosphatidyl)-sn-glycerol 1-phosphate (1-16:0, 2-18:1)  (mitochondrial membrane)
   Genes: RHTO_04998

319. PGP phosphatase (1-16:0, 2-18:1), mitochondrial membrane
   H2O + 3-(3-sn-phosphatidyl)-sn-glycerol 1-phosphate (1-16:0, 2-18:1) => phosphatidylglycerol (1-16:0, 2-18:1) + phosphate  (mitochondrial membrane)
   Genes: RHTO_07538

320. PG phospholipase C (1-16:0, 2-18:1), mitochondrial membrane
   phosphatidylglycerol (1-16:0, 2-18:1) + H2O => H+ + glycerol 3-phosphate + diglyceride (1-16:0, 2-18:1)  (mitochondrial membrane)
   Genes: RHTO_01245

321. phosphatidylglycerolphosphate synthase (1-16:0, 2-18:2), mitochondrial membrane
   CDP-diacylglycerol (1-16:0, 2-18:2) + glycerol 3-phosphate => H+ + CMP + 3-(3-sn-phosphatidyl)-sn-glycerol 1-phosphate (1-16:0, 2-18:2)  (mitochondrial membrane)
   Genes: RHTO_04998

322. PGP phosphatase (1-16:0, 2-18:2), mitochondrial membrane
   H2O + 3-(3-sn-phosphatidyl)-sn-glycerol 1-phosphate (1-16:0, 2-18:2) => phosphatidylglycerol (1-16:0, 2-18:2) + phosphate  (mitochondrial membrane)
   Genes: RHTO_07538

323. CL synthase (1-16:0, 2-18:2, 3-16:0, 4-18:2), mitochondrial membrane
   CDP-diacylglycerol (1-16:0, 2-18:2) + phosphatidylglycerol (1-16:0, 2-18:2) => cardiolipin (1-16:0, 2-18:2, 3-16:0, 4-18:2) + H+ + CMP  (mitochondrial membrane)
   Genes: RHTO_02172

324. CL (1-16:0, 2-18:2, 3-16:0, 4-18:2) phospholipase (1-position), mitochondrial membrane
   cardiolipin (1-16:0, 2-18:2, 3-16:0, 4-18:2) + H2O => H+ + palmitate + monolysocardiolipin (2-18:2, 3-16:0, 4-18:2)  (mitochondrial membrane)

325. PG phospholipase C (1-16:0, 2-18:2), mitochondrial membrane
   phosphatidylglycerol (1-16:0, 2-18:2) + H2O => H+ + diglyceride (1-16:0, 2-18:2) + glycerol 3-phosphate  (mitochondrial membrane)
   Genes: RHTO_01245

326. phosphatidylglycerolphosphate synthase (1-16:0, 2-18:3), mitochondrial membrane
   CDP-diacylglycerol (1-16:0, 2-18:3) + glycerol 3-phosphate => H+ + CMP + 3-(3-sn-phosphatidyl)-sn-glycerol 1-phosphate (1-16:0, 2-18:3)  (mitochondrial membrane)
   Genes: RHTO_04998

327. PGP phosphatase (1-16:0, 2-18:3), mitochondrial membrane
   H2O + 3-(3-sn-phosphatidyl)-sn-glycerol 1-phosphate (1-16:0, 2-18:3) => phosphatidylglycerol (1-16:0, 2-18:3) + phosphate  (mitochondrial membrane)
   Genes: RHTO_07538

328. CL synthase (1-16:0, 2-18:2, 3-16:0, 4-18:3), mitochondrial membrane
   CDP-diacylglycerol (1-16:0, 2-18:2) + phosphatidylglycerol (1-16:0, 2-18:3) => cardiolipin (1-16:0, 2-18:2, 3-16:0, 4-18:3) + H+ + CMP  (mitochondrial membrane)
   Genes: RHTO_02172

329. CL (1-16:0, 2-18:2, 3-16:0, 4-18:3) phospholipase (1-position), mitochondrial membrane
   cardiolipin (1-16:0, 2-18:2, 3-16:0, 4-18:3) + H2O => H+ + palmitate + monolysocardiolipin (2-18:2, 3-16:0, 4-18:3)  (mitochondrial membrane)

330. CL synthase (1-16:0, 2-18:3, 3-16:0, 4-18:3), mitochondrial membrane
   CDP-diacylglycerol (1-16:0, 2-18:3) + phosphatidylglycerol (1-16:0, 2-18:3) => cardiolipin (1-16:0, 2-18:3, 3-16:0, 4-18:3) + H+ + CMP  (mitochondrial membrane)
   Genes: RHTO_02172

331. CL (1-16:0, 2-18:3, 3-16:0, 4-18:3) phospholipase (1-position), mitochondrial membrane
   cardiolipin (1-16:0, 2-18:3, 3-16:0, 4-18:3) + H2O => H+ + palmitate + monolysocardiolipin (2-18:3, 3-16:0, 4-18:3)  (mitochondrial membrane)

332. PG phospholipase C (1-16:0, 2-18:3), mitochondrial membrane
   phosphatidylglycerol (1-16:0, 2-18:3) + H2O => H+ + diglyceride (1-16:0, 2-18:3) + glycerol 3-phosphate  (mitochondrial membrane)
   Genes: RHTO_01245

333. phosphatidylglycerolphosphate synthase (1-18:0, 2-18:1), mitochondrial membrane
   CDP-diacylglycerol (1-18:0, 2-18:1) + glycerol 3-phosphate => H+ + CMP + 3-(3-sn-phosphatidyl)-sn-glycerol 1-phosphate (1-18:0, 2-18:1)  (mitochondrial membrane)
   Genes: RHTO_04998

334. PGP phosphatase (1-18:0, 2-18:1), mitochondrial membrane
   H2O + 3-(3-sn-phosphatidyl)-sn-glycerol 1-phosphate (1-18:0, 2-18:1) => phosphatidylglycerol (1-18:0, 2-18:1) + phosphate  (mitochondrial membrane)
   Genes: RHTO_07538

335. CL synthase (1-18:0, 2-18:1, 3-18:0, 4-18:1), mitochondrial membrane
   CDP-diacylglycerol (1-18:0, 2-18:1) + phosphatidylglycerol (1-18:0, 2-18:1) => cardiolipin (1-18:0, 2-18:1, 3-18:0, 4-18:1) + H+ + CMP  (mitochondrial membrane)
   Genes: RHTO_02172

336. CL (1-18:0, 2-18:1, 3-18:0, 4-18:1) phospholipase (1-position), mitochondrial membrane
   cardiolipin (1-18:0, 2-18:1, 3-18:0, 4-18:1) + H2O => H+ + stearate + monolysocardiolipin (2-18:1, 3-18:0, 4-18:1)  (mitochondrial membrane)

337. PG phospholipase C (1-18:0, 2-18:1), mitochondrial membrane
   phosphatidylglycerol (1-18:0, 2-18:1) + H2O => H+ + diglyceride (1-18:0, 2-18:1) + glycerol 3-phosphate  (mitochondrial membrane)
   Genes: RHTO_01245

338. phosphatidylglycerolphosphate synthase (1-18:0, 2-18:2), mitochondrial membrane
   CDP-diacylglycerol (1-18:0, 2-18:2) + glycerol 3-phosphate => H+ + CMP + 3-(3-sn-phosphatidyl)-sn-glycerol 1-phosphate (1-18:0, 2-18:2)  (mitochondrial membrane)
   Genes: RHTO_04998

339. PGP phosphatase (1-18:0, 2-18:2), mitochondrial membrane
   H2O + 3-(3-sn-phosphatidyl)-sn-glycerol 1-phosphate (1-18:0, 2-18:2) => phosphatidylglycerol (1-18:0, 2-18:2) + phosphate  (mitochondrial membrane)
   Genes: RHTO_07538

340. CL synthase (1-16:0, 2-18:2, 3-18:0, 4-18:2), mitochondrial membrane
   CDP-diacylglycerol (1-16:0, 2-18:2) + phosphatidylglycerol (1-18:0, 2-18:2) => cardiolipin (1-16:0, 2-18:2, 3-18:0, 4-18:2) + H+ + CMP  (mitochondrial membrane)
   Genes: RHTO_02172

341. CL (1-16:0, 2-18:2, 3-18:0, 4-18:2) phospholipase (1-position), mitochondrial membrane
   cardiolipin (1-16:0, 2-18:2, 3-18:0, 4-18:2) + H2O => H+ + palmitate + monolysocardiolipin (2-18:2, 3-18:0, 4-18:2)  (mitochondrial membrane)

342. CL synthase (1-18:0, 2-18:1, 3-18:0, 4-18:2), mitochondrial membrane
   CDP-diacylglycerol (1-18:0, 2-18:1) + phosphatidylglycerol (1-18:0, 2-18:2) => cardiolipin (1-18:0, 2-18:1, 3-18:0, 4-18:2) + H+ + CMP  (mitochondrial membrane)
   Genes: RHTO_02172

343. CL (1-18:0, 2-18:1, 3-18:0, 4-18:2) phospholipase (1-position), mitochondrial membrane
   cardiolipin (1-18:0, 2-18:1, 3-18:0, 4-18:2) + H2O => H+ + stearate + monolysocardiolipin (2-18:1, 3-18:0, 4-18:2)  (mitochondrial membrane)

344. CL synthase (1-18:0, 2-18:2, 3-18:0, 4-18:2), mitochondrial membrane
   CDP-diacylglycerol (1-18:0, 2-18:2) + phosphatidylglycerol (1-18:0, 2-18:2) => cardiolipin (1-18:0, 2-18:2, 3-18:0, 4-18:2) + H+ + CMP  (mitochondrial membrane)
   Genes: RHTO_02172

345. CL (1-18:0, 2-18:2, 3-18:0, 4-18:2) phospholipase (1-position), mitochondrial membrane
   cardiolipin (1-18:0, 2-18:2, 3-18:0, 4-18:2) + H2O => H+ + stearate + monolysocardiolipin (2-18:2, 3-18:0, 4-18:2)  (mitochondrial membrane)

346. PG phospholipase C (1-18:0, 2-18:2), mitochondrial membrane
   phosphatidylglycerol (1-18:0, 2-18:2) + H2O => H+ + diglyceride (1-18:0, 2-18:2) + glycerol 3-phosphate  (mitochondrial membrane)
   Genes: RHTO_01245

347. phosphatidylglycerolphosphate synthase (1-18:0, 2-18:3), mitochondrial membrane
   CDP-diacylglycerol (1-18:0, 2-18:3) + glycerol 3-phosphate => H+ + CMP + 3-(3-sn-phosphatidyl)-sn-glycerol 1-phosphate (1-18:0, 2-18:3)  (mitochondrial membrane)
   Genes: RHTO_04998

348. PGP phosphatase (1-18:0, 2-18:3), mitochondrial membrane
   H2O + 3-(3-sn-phosphatidyl)-sn-glycerol 1-phosphate (1-18:0, 2-18:3) => phosphatidylglycerol (1-18:0, 2-18:3) + phosphate  (mitochondrial membrane)
   Genes: RHTO_07538

349. CL synthase (1-16:0, 2-18:2, 3-18:0, 4-18:3), mitochondrial membrane
   CDP-diacylglycerol (1-16:0, 2-18:2) + phosphatidylglycerol (1-18:0, 2-18:3) => cardiolipin (1-16:0, 2-18:2, 3-18:0, 4-18:3) + H+ + CMP  (mitochondrial membrane)
   Genes: RHTO_02172

350. CL (1-16:0, 2-18:2, 3-18:0, 4-18:3) phospholipase (1-position), mitochondrial membrane
   cardiolipin (1-16:0, 2-18:2, 3-18:0, 4-18:3) + H2O => H+ + palmitate + monolysocardiolipin (2-18:2, 3-18:0, 4-18:3)  (mitochondrial membrane)

351. CL synthase (1-16:0, 2-18:3, 3-18:0, 4-18:3), mitochondrial membrane
   CDP-diacylglycerol (1-16:0, 2-18:3) + phosphatidylglycerol (1-18:0, 2-18:3) => cardiolipin (1-16:0, 2-18:3, 3-18:0, 4-18:3) + H+ + CMP  (mitochondrial membrane)
   Genes: RHTO_02172

352. CL (1-16:0, 2-18:3, 3-18:0, 4-18:3) phospholipase (1-position), mitochondrial membrane
   cardiolipin (1-16:0, 2-18:3, 3-18:0, 4-18:3) + H2O => H+ + palmitate + monolysocardiolipin (2-18:3, 3-18:0, 4-18:3)  (mitochondrial membrane)

353. CL synthase (1-18:0, 2-18:1, 3-18:0, 4-18:3), mitochondrial membrane
   CDP-diacylglycerol (1-18:0, 2-18:1) + phosphatidylglycerol (1-18:0, 2-18:3) => cardiolipin (1-18:0, 2-18:1, 3-18:0, 4-18:3) + H+ + CMP  (mitochondrial membrane)
   Genes: RHTO_02172

354. CL (1-18:0, 2-18:1, 3-18:0, 4-18:3) phospholipase (1-position), mitochondrial membrane
   cardiolipin (1-18:0, 2-18:1, 3-18:0, 4-18:3) + H2O => H+ + stearate + monolysocardiolipin (2-18:1, 3-18:0, 4-18:3)  (mitochondrial membrane)

355. CL synthase (1-18:0, 2-18:2, 3-18:0, 4-18:3), mitochondrial membrane
   CDP-diacylglycerol (1-18:0, 2-18:2) + phosphatidylglycerol (1-18:0, 2-18:3) => cardiolipin (1-18:0, 2-18:2, 3-18:0, 4-18:3) + H+ + CMP  (mitochondrial membrane)
   Genes: RHTO_02172

356. CL (1-18:0, 2-18:2, 3-18:0, 4-18:3) phospholipase (1-position), mitochondrial membrane
   cardiolipin (1-18:0, 2-18:2, 3-18:0, 4-18:3) + H2O => H+ + stearate + monolysocardiolipin (2-18:2, 3-18:0, 4-18:3)  (mitochondrial membrane)

357. CL synthase (1-18:0, 2-18:3, 3-18:0, 4-18:3), mitochondrial membrane
   CDP-diacylglycerol (1-18:0, 2-18:3) + phosphatidylglycerol (1-18:0, 2-18:3) => cardiolipin (1-18:0, 2-18:3, 3-18:0, 4-18:3) + H+ + CMP  (mitochondrial membrane)
   Genes: RHTO_02172

358. CL (1-18:0, 2-18:3, 3-18:0, 4-18:3) phospholipase (1-position), mitochondrial membrane
   cardiolipin (1-18:0, 2-18:3, 3-18:0, 4-18:3) + H2O => H+ + stearate + monolysocardiolipin (2-18:3, 3-18:0, 4-18:3)  (mitochondrial membrane)

359. PG phospholipase C (1-18:0, 2-18:3), mitochondrial membrane
   phosphatidylglycerol (1-18:0, 2-18:3) + H2O => H+ + diglyceride (1-18:0, 2-18:3) + glycerol 3-phosphate  (mitochondrial membrane)
   Genes: RHTO_01245

360. phosphatidylglycerolphosphate synthase (1-16:0, 2-16:1), mitochondrial membrane
   glycerol 3-phosphate + CDP-diacylglycerol (1-16:0, 2-16:1) => H+ + CMP + 3-(3-sn-phosphatidyl)-sn-glycerol 1-phosphate (1-16:0, 2-16:1)  (mitochondrial membrane)
   Genes: RHTO_04998

361. PGP phosphatase (1-16:0, 2-16:1), mitochondrial membrane
   H2O + 3-(3-sn-phosphatidyl)-sn-glycerol 1-phosphate (1-16:0, 2-16:1) => phosphate + phosphatidylglycerol (1-16:0, 2-16:1)  (mitochondrial membrane)
   Genes: RHTO_07538

362. PG phospholipase C (1-16:0, 2-16:1), mitochondrial membrane
   H2O + phosphatidylglycerol (1-16:0, 2-16:1) => H+ + glycerol 3-phosphate + diglyceride (1-16:0, 2-16:1)  (mitochondrial membrane)
   Genes: RHTO_01245

363. phosphatidylglycerolphosphate synthase (1-18:0, 2-16:1), mitochondrial membrane
   glycerol 3-phosphate + CDP-diacylglycerol (1-18:0, 2-16:1) => H+ + CMP + 3-(3-sn-phosphatidyl)-sn-glycerol 1-phosphate (1-18:0, 2-16:1)  (mitochondrial membrane)
   Genes: RHTO_04998

364. PGP phosphatase (1-18:0, 2-16:1), mitochondrial membrane
   H2O + 3-(3-sn-phosphatidyl)-sn-glycerol 1-phosphate (1-18:0, 2-16:1) => phosphate + phosphatidylglycerol (1-18:0, 2-16:1)  (mitochondrial membrane)
   Genes: RHTO_07538

365. PG phospholipase C (1-18:0, 2-16:1), mitochondrial membrane
   H2O + phosphatidylglycerol (1-18:0, 2-16:1) => H+ + glycerol 3-phosphate + diglyceride (1-18:0, 2-16:1)  (mitochondrial membrane)
   Genes: RHTO_01245

366. CDP-diacylglycerol synthase (1-16:0, 2-18:2), mitochondrial membrane
   phosphatidate (1-16:0, 2-18:2) + CTP + H+ <=> CDP-diacylglycerol (1-16:0, 2-18:2) + diphosphate  (mitochondrial membrane)
   Genes: RHTO_01718

367. CDP-diacylglycerol synthase (1-16:0, 2-18:3), mitochondrial membrane
   phosphatidate (1-16:0, 2-18:3) + CTP + H+ <=> CDP-diacylglycerol (1-16:0, 2-18:3) + diphosphate  (mitochondrial membrane)
   Genes: RHTO_01718

368. CDP-diacylglycerol synthase (1-18:0, 2-18:1), mitochondrial membrane
   phosphatidate (1-18:0, 2-18:1) + CTP + H+ <=> CDP-diacylglycerol (1-18:0, 2-18:1) + diphosphate  (mitochondrial membrane)
   Genes: RHTO_01718

369. CDP-diacylglycerol synthase (1-18:0, 2-18:2), mitochondrial membrane
   phosphatidate (1-18:0, 2-18:2) + CTP + H+ <=> CDP-diacylglycerol (1-18:0, 2-18:2) + diphosphate  (mitochondrial membrane)
   Genes: RHTO_01718

370. CDP-diacylglycerol synthase (1-18:0, 2-18:3), mitochondrial membrane
   phosphatidate (1-18:0, 2-18:3) + CTP + H+ <=> CDP-diacylglycerol (1-18:0, 2-18:3) + diphosphate  (mitochondrial membrane)
   Genes: RHTO_01718

371. CDP-diacylglycerol synthase (1-16:0, 2-16:1), mitochondrial membrane
   CTP + H+ + phosphatidate (1-16:0, 2-16:1) <=> diphosphate + CDP-diacylglycerol (1-16:0, 2-16:1)  (mitochondrial membrane)
   Genes: RHTO_01718

372. CDP-diacylglycerol synthase (1-18:0, 2-16:1), mitochondrial membrane
   CTP + H+ + phosphatidate (1-18:0, 2-16:1) <=> diphosphate + CDP-diacylglycerol (1-18:0, 2-16:1)  (mitochondrial membrane)
   Genes: RHTO_01718

373. fatty-acid--CoA ligase (palmitate), peroxisome
   ATP + coenzyme A + palmitate <=> AMP + diphosphate + palmitoyl-CoA  (peroxisome)
   Genes: RHTO_04941 or RHTO_04957

374. fatty-acid--CoA ligase (stearate), peroxisome
   ATP + coenzyme A + stearate <=> AMP + diphosphate + stearoyl-CoA  (peroxisome)
   Genes: RHTO_04941 or RHTO_04957

375. fatty-acid--CoA ligase (oleate), peroxisome
   ATP + coenzyme A + oleate <=> AMP + diphosphate + oleoyl-CoA  (peroxisome)
   Genes: RHTO_04941 or RHTO_04957

376. fatty-acid--CoA ligase (linoleate), peroxisome
   linoleate + ATP + coenzyme A <=> linoleoyl-CoA + AMP + diphosphate  (peroxisome)
   Genes: RHTO_04941 or RHTO_04957

377. fatty-acid--CoA ligase (linolenate), peroxisome
   linolenate + ATP + coenzyme A <=> linolenoyl-CoA + AMP + diphosphate  (peroxisome)
   Genes: RHTO_04941 or RHTO_04957

378. lysoPA phosphatase (16:0), vacuolar membrane
   H2O + 1-acyl-sn-glycerol 3-phosphate (16:0) => phosphate + 1-monoglyceride (16:0)  (vacuolar membrane)
   Genes: RHTO_05653 or RHTO_06122

379. lysoPA phosphatase (18:0), vacuolar membrane
   H2O + 1-acyl-sn-glycerol 3-phosphate (18:0) => phosphate + 1-monoglyceride (18:0)  (vacuolar membrane)
   Genes: RHTO_05653 or RHTO_06122

380. lysoPC acyltransferase (1-18:0, 2-18:1), mitochondrial membrane
   oleoyl-CoA + 1-acylglycerophosphocholine (18:0) => phosphatidylcholine (1-18:0, 2-18:1) + coenzyme A  (mitochondrial membrane)

381. lysoPC acyltransferase (1-18:0, 2-18:2), mitochondrial membrane
   1-acylglycerophosphocholine (18:0) + linoleoyl-CoA => phosphatidylcholine (1-18:0, 2-18:2) + coenzyme A  (mitochondrial membrane)

382. lysoPC acyltransferase (1-18:0, 2-18:3), mitochondrial membrane
   1-acylglycerophosphocholine (18:0) + linolenoyl-CoA => phosphatidylcholine (1-18:0, 2-18:3) + coenzyme A  (mitochondrial membrane)

383. lysoPC acyltransferase (1-18:0, 2-16:1), mitochondrial membrane
   1-acylglycerophosphocholine (18:0) + palmitoleoyl-CoA => coenzyme A + phosphatidylcholine (1-18:0, 2-16:1)  (mitochondrial membrane)

384. PC phospholipase B (1-16:0, 2-18:1), cell envelope
   H2O + phosphatidylcholine (1-16:0, 2-18:1) => H+ + oleate + 1-acylglycerophosphocholine (16:0)  (cell envelope)
   Genes: RHTO_04785

385. LPC phospholipase B (16:0), cell envelope
   H2O + 1-acylglycerophosphocholine (16:0) => H+ + sn-glycero-3-phosphocholine + palmitate  (cell envelope)
   Genes: RHTO_04785

386. PC phospholipase B (1-16:0, 2-18:2), cell envelope
   phosphatidylcholine (1-16:0, 2-18:2) + H2O => H+ + linoleate + 1-acylglycerophosphocholine (16:0)  (cell envelope)
   Genes: RHTO_04785

387. PC phospholipase B (1-16:0, 2-18:3), cell envelope
   phosphatidylcholine (1-16:0, 2-18:3) + H2O => H+ + linolenate + 1-acylglycerophosphocholine (16:0)  (cell envelope)
   Genes: RHTO_04785

388. PC phospholipase B (1-18:0, 2-18:1), cell envelope
   H2O + phosphatidylcholine (1-18:0, 2-18:1) => H+ + oleate + 1-acylglycerophosphocholine (18:0)  (cell envelope)
   Genes: RHTO_04785

389. LPC phospholipase B (18:0), cell envelope
   H2O + 1-acylglycerophosphocholine (18:0) => H+ + sn-glycero-3-phosphocholine + stearate  (cell envelope)
   Genes: RHTO_04785

390. PC phospholipase B (1-18:0, 2-18:2), cell envelope
   phosphatidylcholine (1-18:0, 2-18:2) + H2O => H+ + linoleate + 1-acylglycerophosphocholine (18:0)  (cell envelope)
   Genes: RHTO_04785

391. PC phospholipase B (1-18:0, 2-18:3), cell envelope
   phosphatidylcholine (1-18:0, 2-18:3) + H2O => H+ + linolenate + 1-acylglycerophosphocholine (18:0)  (cell envelope)
   Genes: RHTO_04785

392. PC phospholipase B (1-16:0, 2-16:1), cell envelope
   H2O + phosphatidylcholine (1-16:0, 2-16:1) => H+ + palmitoleate + 1-acylglycerophosphocholine (16:0)  (cell envelope)
   Genes: RHTO_04785

393. PC phospholipase B (1-18:0, 2-16:1), cell envelope
   H2O + phosphatidylcholine (1-18:0, 2-16:1) => H+ + palmitoleate + 1-acylglycerophosphocholine (18:0)  (cell envelope)
   Genes: RHTO_04785

394. PC phospholipase D (1-16:0, 2-18:1), cell envelope
   H2O + phosphatidylcholine (1-16:0, 2-18:1) => choline + H+ + phosphatidate (1-16:0, 2-18:1)  (cell envelope)
   Genes: RHTO_04526 or RHTO_05769

395. PC phospholipase D (1-16:0, 2-18:2), cell envelope
   phosphatidylcholine (1-16:0, 2-18:2) + H2O => phosphatidate (1-16:0, 2-18:2) + choline + H+  (cell envelope)
   Genes: RHTO_04526 or RHTO_05769

396. PC phospholipase D (1-16:0, 2-18:3), cell envelope
   phosphatidylcholine (1-16:0, 2-18:3) + H2O => phosphatidate (1-16:0, 2-18:3) + choline + H+  (cell envelope)
   Genes: RHTO_04526 or RHTO_05769

397. PC phospholipase D (1-18:0, 2-18:1), cell envelope
   H2O + phosphatidylcholine (1-18:0, 2-18:1) => choline + H+ + phosphatidate (1-18:0, 2-18:1)  (cell envelope)
   Genes: RHTO_04526 or RHTO_05769

398. PC phospholipase D (1-18:0, 2-18:2), cell envelope
   phosphatidylcholine (1-18:0, 2-18:2) + H2O => phosphatidate (1-18:0, 2-18:2) + choline + H+  (cell envelope)
   Genes: RHTO_04526 or RHTO_05769

399. PC phospholipase D (1-18:0, 2-18:3), cell envelope
   phosphatidylcholine (1-18:0, 2-18:3) + H2O => phosphatidate (1-18:0, 2-18:3) + choline + H+  (cell envelope)
   Genes: RHTO_04526 or RHTO_05769

400. PC phospholipase D (1-16:0, 2-16:1), cell envelope
   H2O + phosphatidylcholine (1-16:0, 2-16:1) => choline + H+ + phosphatidate (1-16:0, 2-16:1)  (cell envelope)
   Genes: RHTO_04526 or RHTO_05769

401. PC phospholipase D (1-18:0, 2-16:1), cell envelope
   H2O + phosphatidylcholine (1-18:0, 2-16:1) => choline + H+ + phosphatidate (1-18:0, 2-16:1)  (cell envelope)
   Genes: RHTO_04526 or RHTO_05769

402. PE phospholipase B (1-16:0, 2-18:1), cell envelope
   H2O + phosphatidylethanolamine (1-16:0, 2-18:1) => H+ + oleate + 1-acylglycerophosphoethanolamine (16:0)  (cell envelope)
   Genes: RHTO_04785

403. LPE phospholipase B (16:0), cell envelope
   H2O + 1-acylglycerophosphoethanolamine (16:0) => H+ + palmitate + sn-glycero-3-phosphoethanolamine  (cell envelope)
   Genes: RHTO_04785

404. PE phospholipase B (1-16:0, 2-18:2), cell envelope
   H2O + phosphatidylethanolamine (1-16:0, 2-18:2) => H+ + linoleate + 1-acylglycerophosphoethanolamine (16:0)  (cell envelope)
   Genes: RHTO_04785

405. PE phospholipase B (1-16:0, 2-18:3), cell envelope
   H2O + phosphatidylethanolamine (1-16:0, 2-18:3) => H+ + linolenate + 1-acylglycerophosphoethanolamine (16:0)  (cell envelope)
   Genes: RHTO_04785

406. PE phospholipase B (1-18:0, 2-18:1), cell envelope
   H2O + phosphatidylethanolamine (1-18:0, 2-18:1) => H+ + oleate + 1-acylglycerophosphoethanolamine (18:0)  (cell envelope)
   Genes: RHTO_04785

407. LPE phospholipase B (18:0), cell envelope
   H2O + 1-acylglycerophosphoethanolamine (18:0) => H+ + stearate + sn-glycero-3-phosphoethanolamine  (cell envelope)
   Genes: RHTO_04785

408. PE phospholipase B (1-18:0, 2-18:2), cell envelope
   H2O + phosphatidylethanolamine (1-18:0, 2-18:2) => H+ + linoleate + 1-acylglycerophosphoethanolamine (18:0)  (cell envelope)
   Genes: RHTO_04785

409. PE phospholipase B (1-18:0, 2-18:3), cell envelope
   H2O + phosphatidylethanolamine (1-18:0, 2-18:3) => H+ + linolenate + 1-acylglycerophosphoethanolamine (18:0)  (cell envelope)
   Genes: RHTO_04785

410. PE phospholipase B (1-16:0, 2-16:1), cell envelope
   H2O + phosphatidylethanolamine (1-16:0, 2-16:1) => H+ + palmitoleate + 1-acylglycerophosphoethanolamine (16:0)  (cell envelope)
   Genes: RHTO_04785

411. PE phospholipase B (1-18:0, 2-16:1), cell envelope
   H2O + phosphatidylethanolamine (1-18:0, 2-16:1) => H+ + palmitoleate + 1-acylglycerophosphoethanolamine (18:0)  (cell envelope)
   Genes: RHTO_04785

412. phosphatidylinositol 3-kinase (1-16:0, 2-18:1), vacuolar membrane
   ATP + 1-phosphatidyl-1D-myo-inositol (1-16:0, 2-18:1) => H+ + 1-phosphatidyl-1D-myo-inositol 3-phosphate (1-16:0, 2-18:1) + ADP  (vacuolar membrane)
   Genes: RHTO_00351 and RHTO_02082